Taurine and hypotaurine metabolism in Aggregatibacter aphrophilus (strain NJ8700)
Subsystem of Path2Models BMID000000140465, a genome-scale metabolic model of Aggregatibacter aphrophilus (strain NJ8700). It holds 5 reactions and 8 genes.
The model assigns no subsystems; reactions are grouped by the KEGG pathway of their KEGG reaction, so a group may be only a fragment of its pathway. Arrows are two-way because the pipeline did not curate directions.

- CoA + acetyl phosphate(2-) <-> acetyl-CoA(4-) + phosphate in the intracellular. acetyl-CoA:phosphate acetyltransferase (EC 2.3.1.8), encoded by NT05HA_0949 or MetaCyc_GHVL_920_MONOMER.
- taurine + (5-L-Glutamyl)-peptide <-> a peptide + 5-Glutamyl-taurine in the intracellular. (5-L-glutamyl)-peptide:taurine 5-glutamyltransferase (EC 2.3.2.2), encoded by NT05HA_0414.
- acetyl phosphate(2-) + ADP <-> acetate + ATP in the intracellular. ATP:acetate phosphotransferase (EC 2.7.2.1, 2.7.2.15), encoded by NT05HA_0948 or MetaCyc_GHVL_919_MONOMER.
- H2O + NAD(+) + L-glutamate <-> H(+) + NADH(2-) + NH4(+) + 2-oxoglutarate in the intracellular. L-glutamate:NAD+ oxidoreductase (deaminating) (EC 1.4.1.2, 1.4.1.3, 1.4.1.4), encoded by NT05HA_0070 or NT05HA_0782.
- H2O + L-alanine zwitterion + NAD(+) <-> H(+) + NADH(2-) + NH4(+) + pyruvate in the intracellular. L-Alanine:NAD+ oxidoreductase (deaminating) (EC 1.4.1.1), encoded by NT05HA_2365.